Pathway: Biosynthesis of secondary metabolites - Panthera uncia (snow leopard) (part 3 of 3)
KEGG pathway puc01110
Organism: Panthera uncia (snow leopard) (Eukaryotes > Animals > Mammals > Carnivora)
Genes are placed on KEGG's reference pathway by orthology. The organism may not use every step.

Further reactions
L-2-Aminoadipate 6-semialdehyde <=> N6-(L-1,3-Dicarboxypropyl)-L-lysine. N6-(L-1,3-Dicarboxypropyl)-L-lysine + NAD+ + H2O <=> L-Glutamate + L-2-Aminoadipate 6-semialdehyde + NADH + H+ (R02313, EC 1.5.1.9). Catalysed by alpha-aminoadipic semialdehyde synthase: AASS (125930096).
N6-(L-1,3-Dicarboxypropyl)-L-lysine <=> L-Lysine. N6-(L-1,3-Dicarboxypropyl)-L-lysine + NADP+ + H2O <=> L-Lysine + 2-Oxoglutarate + NADPH + H+ (R00716, EC 1.5.1.8). Catalysed by alpha-aminoadipic semialdehyde synthase: AASS.
L-2-Aminoadipate <=> L-2-Aminoadipate 6-semialdehyde. L-2-Aminoadipate 6-semialdehyde + NAD+ + H2O <=> L-2-Aminoadipate + NADH + H+ (R03102, EC 1.2.1.31). Catalysed by aldehyde dehydrogenase family 7 member A1: ALDH7A1.
L-2-Aminoadipate <=> L-2-Aminoadipate 6-semialdehyde. L-2-Aminoadipate 6-semialdehyde + NADP+ + H2O <=> L-2-Aminoadipate + NADPH + H+ (R03103, EC 1.2.1.31). Catalysed by aldehyde dehydrogenase family 7 member A1: ALDH7A1.
Cephalosporin C <=> (7R)-7-(5-Carboxy-5-oxopentanoyl)aminocephalosporinate. Cephalosporin C + H2O + Oxygen <=> (7R)-7-(5-Carboxy-5-oxopentanoyl)aminocephalosporinate + Ammonia + Hydrogen peroxide (R07400, EC 1.4.3.3). Catalysed by D-amino-acid oxidase: DAO (125914066).
S-Adenosyl-L-methionine <=> S-Adenosylmethioninamine. S-Adenosyl-L-methionine + H+ <=> S-Adenosylmethioninamine + CO2 (R00178, EC 4.1.1.50). Catalysed by S-adenosylmethionine decarboxylase: 125923948, AMD1 (125938803).
L-Arginine <=> Urea + L-Ornithine. L-Arginine + H2O <=> L-Ornithine + Urea (R00551, EC 3.5.3.1). Catalysed by arginase: ARG2 (125909422), ARG1 (125938914).
L-Arginine <=> L-Citrulline. 2 L-Arginine + 4 Oxygen + 3 NADPH + 3 H+ <=> 2 Nitric oxide + 2 L-Citrulline + 3 NADP+ + 4 H2O (R00557, EC 1.14.13.39). Catalysed by nitric-oxide synthase, brain: NOS1 (125914124); nitric-oxide synthase, inducible: NOS2 (125927474); nitric-oxide synthase, endothelial: NOS3 (125930302).
L-Arginine <=> Agmatine. L-Arginine <=> Agmatine + CO2 (R00566, EC 4.1.1.19). Catalysed by arginine decarboxylase: AZIN2 (125912801).
Propanoyl-CoA <=> (S)-Methylmalonyl-CoA. ATP + Propanoyl-CoA + HCO3- <=> ADP + Orthophosphate + (S)-Methylmalonyl-CoA (R01859, EC 6.4.1.3). Catalysed by propionyl-CoA carboxylase alpha subunit: PCCA (125933921); propionyl-CoA carboxylase beta subunit: PCCB (125921312).
Isocitrate <=> 2-Oxoglutarate. Isocitrate + NAD+ <=> 2-Oxoglutarate + CO2 + NADH + H+ (R00709, EC 1.1.1.41). Catalysed by isocitrate dehydrogenase (NAD+): IDH3A (125910851), 125917084, 125917092, 125935556, IDH3B (125936763).
Isocitrate <=> Oxalosuccinate. Isocitrate + NADP+ <=> Oxalosuccinate + NADPH + H+ (R01899, EC 1.1.1.42). Catalysed by isocitrate dehydrogenase: IDH2 (125910790), IDH1 (125911254).
Oxalosuccinate <=> 2-Oxoglutarate. Oxalosuccinate <=> 2-Oxoglutarate + CO2 (R00268, EC 1.1.1.42). Catalysed by isocitrate dehydrogenase: IDH2, IDH1.
(S)-Malate <=> Fumarate. (S)-Malate <=> Fumarate + H2O (R01082, EC 4.2.1.2). Catalysed by fumarate hydratase, class II: FH (125925106).
D-Glucose 1-phosphate <=> alpha-D-Glucose 6-phosphate (R00959, EC 5.4.2.2). Catalysed by phosphoglucomutase: PGM1 (125912535); phosphoglucomutase / phosphopentomutase: PGM2 (125922703).
alpha-D-Glucose 6-phosphate <=> beta-D-Glucose 6-phosphate (R02739, EC 5.3.1.9). Catalysed by glucose-6-phosphate isomerase: GPI (125915289).
beta-D-Glucose 6-phosphate <=> D-Glucono-1,5-lactone 6-phosphate. beta-D-Glucose 6-phosphate + NADP+ <=> D-Glucono-1,5-lactone 6-phosphate + NADPH + H+ (R02736, EC 1.1.1.363, 1.1.1.49). Catalysed by glucose-6-phosphate 1-dehydrogenase: G6PD (125932095); hexose-6-phosphate dehydrogenase: H6PD (125913608).
D-Glucono-1,5-lactone 6-phosphate <=> 6-Phospho-D-gluconate. D-Glucono-1,5-lactone 6-phosphate + H2O <=> 6-Phospho-D-gluconate (R02035, EC 3.1.1.31). Catalysed by 6-phosphogluconolactonase: PGLS (125929222); hexose-6-phosphate dehydrogenase: H6PD.
6-Phospho-D-gluconate <=> D-Ribulose 5-phosphate. 6-Phospho-D-gluconate + NADP+ <=> D-Ribulose 5-phosphate + CO2 + NADPH + H+ (R01528, EC 1.1.1.44). Catalysed by 6-phosphogluconate dehydrogenase: PGD (125913133).
6-Phospho-D-gluconate <=> D-Ribulose 5-phosphate. 6-Phospho-D-gluconate + NAD+ <=> D-Ribulose 5-phosphate + CO2 + NADH + H+ (R10221, EC 1.1.1.343). Catalysed by 6-phosphogluconate dehydrogenase: PGD.
beta-D-Glucose 6-phosphate <=> D-Glucono-1,5-lactone 6-phosphate. beta-D-Glucose 6-phosphate + NAD+ <=> D-Glucono-1,5-lactone 6-phosphate + NADH + H+ (R10907, EC 1.1.1.363). Catalysed by glucose-6-phosphate 1-dehydrogenase: G6PD.
alpha-D-Glucose 6-phosphate <=> beta-D-Fructose 6-phosphate (R02740, EC 5.3.1.9). Catalysed by glucose-6-phosphate isomerase: GPI.
alpha-D-Glucose 6-phosphate <=> D-Fructose 6-phosphate (R13199, EC 5.3.1.9). Catalysed by glucose-6-phosphate isomerase: GPI.
D-Glucose 1-phosphate <=> D-Glucose 6-phosphate (R08639, EC 5.4.2.2). Catalysed by phosphoglucomutase: PGM1.
D-Glucose 6-phosphate <=> D-Glucose. ATP + D-Glucose <=> ADP + D-Glucose 6-phosphate (R00299, EC 2.7.1.1, 2.7.1.2). Catalysed by hexokinase: HK1 (125932691), HKDC1 (125932692), HK3 (125934987), HK2 (125937148); glucokinase: GCK (125929733).
D-Glucono-1,5-lactone <=> D-Gluconic acid. D-Glucono-1,5-lactone + H2O <=> D-Gluconic acid (R01519, EC 3.1.1.17). Catalysed by gluconolactonase: RGN (125932144).
D-Gluconic acid <=> 6-Phospho-D-gluconate. ATP + D-Gluconic acid <=> ADP + 6-Phospho-D-gluconate (R01737, EC 2.7.1.12). Catalysed by gluconokinase: IDNK (125935951).
D-Glucose 6-phosphate <=> D-Glucose. D-Glucose 6-phosphate + H2O <=> D-Glucose + Orthophosphate (R00303, EC 3.1.3.9). Catalysed by glucose-6-phosphatase: G6PC2 (125911859), G6PC1 (125926590), G6PC3 (125926619).
D-Glucose 6-phosphate <=> D-Fructose 6-phosphate (R00771, EC 5.3.1.9). Catalysed by glucose-6-phosphate isomerase: GPI.
D-Glucose 6-phosphate <=> 1D-myo-Inositol 3-phosphate (R07324, EC 5.5.1.4). Catalysed by myo-inositol-1-phosphate synthase: ISYNA1 (125928751).
1D-myo-Inositol 3-phosphate <=> myo-Inositol. 1D-myo-Inositol 3-phosphate + H2O <=> myo-Inositol + Orthophosphate (R01187, EC 3.1.3.25). Catalysed by myo-inositol-1(or 4)-monophosphatase: IMPA2 (125914847), IMPA1 (125924820).
Starch <=> D-Glucose 1-phosphate. Starch + Orthophosphate <=> Amylose + D-Glucose 1-phosphate (R02111, EC 2.4.1.1). Catalysed by glycogen phosphorylase: PYGL (125909509), PYGM (125931465), PYGB (125936172); glycogen debranching enzyme: AGL (125912358).
Starch <=> Maltose + Dextrin. Starch <=> Dextrin + Maltose (R02112, EC 3.2.1.1). Catalysed by alpha-amylase: 125912332.
Maltodextrin <=> Maltose. Maltodextrin + H2O <=> Maltose (R11262, EC 3.2.1.1). Catalysed by alpha-amylase: 125912332.
alpha,alpha-Trehalose <=> D-Glucose. alpha,alpha-Trehalose + H2O <=> 2 D-Glucose (R00010, EC 3.2.1.28). Catalysed by alpha,alpha-trehalase: TREH (125929655).
Succinate <=> Succinyl-CoA. GTP + Succinate + CoA <=> GDP + Orthophosphate + Succinyl-CoA (R00432, EC 6.2.1.4). Catalysed by succinyl-CoA synthetase alpha subunit: SUCLG1 (125937389); succinyl-CoA synthetase beta subunit: SUCLG2 (125930706), SUCLA2 (125933781).
Succinate <=> Succinyl-CoA. ITP + Succinate + CoA <=> IDP + Orthophosphate + Succinyl-CoA (R00727, EC 6.2.1.4). Catalysed by succinyl-CoA synthetase alpha subunit: SUCLG1; succinyl-CoA synthetase beta subunit: SUCLG2, SUCLA2.
Succinate <=> Fumarate. Quinone + Succinate <=> Hydroquinone + Fumarate (R02164, EC 1.3.5.1). Catalysed by succinate dehydrogenase (ubiquinone) flavoprotein subunit: SDHA (125934758); succinate dehydrogenase (ubiquinone) iron-sulfur subunit: SDHB (125913055); succinate dehydrogenase (ubiquinone) cytochrome b560 subunit: SDHC (125925571); succinate dehydrogenase (ubiquinone) membrane anchor subunit: SDHD (125909889).
L-Threonine <=> Glycine. L-Threonine <=> Glycine + Acetaldehyde (R00751, EC 4.1.2.48). Catalysed by threonine aldolase: 125926303.
L-Threonine <=> 2-Oxobutanoate. L-Threonine <=> 2-Oxobutanoate + Ammonia (R00996, EC 4.3.1.19). Catalysed by L-serine/L-threonine ammonia-lyase: SDSL, SDS.
Fe-coproporphyrin III <=> Coproporphyrin III. Fe-coproporphyrin III + 2 H+ <=> Coproporphyrin III + Fe2+ (R11329, EC 4.99.1.9). Catalysed by protoporphyrin/coproporphyrin ferrochelatase: FECH.
Aminofructose 6-phosphate <=> Iminoerythrose 4-phosphate. Aminofructose 6-phosphate + D-Ribose 5-phosphate <=> Iminoerythrose 4-phosphate + Sedoheptulose 7-phosphate (R06590, EC 2.2.1.1). Catalysed by transketolase: TKTL2, TKT, TKTL1.
AMP <=> ADP. ADP + H2O <=> AMP + Orthophosphate (R00122, EC 3.6.1.5). Catalysed by apyrase: ENTPD3, ENTPD8, ENTPD1.
AMP <=> ADP. ATP + AMP <=> 2 ADP (R00127, EC 2.7.4.3). Catalysed by adenylate kinase: AK7 (125909071), AK5 (125912492), AK2 (125912803), AK4 (125913428), AK1 (125921538), AK8 (125927868); adenylate kinase: AK6 (125935717); adenylate/nucleoside-diphosphate kinase: AK9.
AMP <=> IMP. AMP + H2O <=> IMP + Ammonia (R00181, EC 3.5.4.6). Catalysed by AMP deaminase: AMPD1 (125912220), AMPD2 (125912289), AMPD3 (125936201).
IMP <=> 1-(5'-Phosphoribosyl)-5-formamido-4-imidazolecarboxamide. IMP + H2O <=> 1-(5'-Phosphoribosyl)-5-formamido-4-imidazolecarboxamide (R01127, EC 3.5.4.10). Catalysed by phosphoribosylaminoimidazolecarboxamide formyltransferase / IMP cyclohydrolase: ATIC (125911223).
IMP <=> Xanthosine 5'-phosphate. IMP + NAD+ + H2O <=> Xanthosine 5'-phosphate + NADH + H+ (R01130, EC 1.1.1.205). Catalysed by IMP dehydrogenase: IMPDH2 (125929326), IMPDH1 (125930890).
Xanthosine 5'-phosphate <=> Xanthine. Xanthosine 5'-phosphate + Diphosphate <=> Xanthine + 5-Phospho-alpha-D-ribose 1-diphosphate (R02142, EC 2.4.2.8). Catalysed by hypoxanthine phosphoribosyltransferase: 125921336, HPRT1 (125932306).
Xanthosine 5'-phosphate <=> Xanthosine. Xanthosine 5'-phosphate + H2O <=> Xanthosine + Orthophosphate (R02719, EC 3.1.3.5). Catalysed by 5'-nucleotidase: NT5C1A (125912731), NT5C (125926382), NT5M (125927551), NT5C2 (125932923), NT5DC4 (125937434), NT5C1B (125937644); 5'-nucleotidase: NT5E (125938675).
Xanthosine <=> Xanthine. Xanthosine + Orthophosphate <=> Xanthine + alpha-D-Ribose 1-phosphate (R02297, EC 2.4.2.1). Catalysed by purine-nucleoside phosphorylase: PNP (125909739).
AMP <=> ADP. Nucleoside triphosphate + AMP <=> NDP + ADP (R00333, EC 2.7.4.10). Catalysed by nucleoside-triphosphate--adenylate kinase: AK3 (125932002), 125935132.
L-Asparagine <=> L-Aspartate. L-Asparagine + H2O <=> L-Aspartate + Ammonia (R00485, EC 3.5.1.1). Catalysed by L-asparaginase / beta-aspartyl-peptidase: ASRGL1 (125932320).
Sulfate <=> Adenylyl sulfate. ATP + Sulfate <=> Diphosphate + Adenylyl sulfate (R00529, EC 2.7.7.4). Catalysed by 3'-phosphoadenosine 5'-phosphosulfate synthase: PAPSS2 (125933182).
L-Asparagine <=> L-Aspartate. ATP + L-Aspartate + L-Glutamine + H2O <=> AMP + Diphosphate + L-Asparagine + L-Glutamate (R00578, EC 6.3.5.4). Catalysed by asparagine synthase (glutamine-hydrolysing): 125923409, ASNS (125929931).
N-Acetylornithine <=> L-Ornithine. N-Acetylornithine + H2O <=> Acetate + L-Ornithine (R00669, EC 3.5.1.14). Catalysed by aminoacylase: ACY1 (125929428).
(S)-Lactate <=> Pyruvate. (S)-Lactate + NAD+ <=> Pyruvate + NADH + H+ (R00703, EC 1.1.1.27). Catalysed by L-lactate dehydrogenase: 125913211, 125913235, 125914615, LDHB (125918890), 125924571, 125938067.
Ethanol <=> Acetaldehyde. Ethanol + NADP+ <=> Acetaldehyde + NADPH + H+ (R00746, EC 1.1.1.2). Catalysed by alcohol dehydrogenase (NADP+): AKR1A1 (125913500).
Ethanol <=> Acetaldehyde. Ethanol + NAD+ <=> Acetaldehyde + NADH + H+ (R00754, EC 1.1.1.1). Catalysed by S-(hydroxymethyl)glutathione dehydrogenase / alcohol dehydrogenase: 125922958; alcohol dehydrogenase 1/7: 125922957.
5-Phosphoribosylamine <=> 5-Phospho-alpha-D-ribose 1-diphosphate. 5-Phosphoribosylamine + Diphosphate + L-Glutamate <=> L-Glutamine + 5-Phospho-alpha-D-ribose 1-diphosphate + H2O (R01072, EC 2.4.2.14). Catalysed by amidophosphoribosyltransferase: PPAT (125922746).
L-Leucine <=> 4-Methyl-2-oxopentanoate. L-Leucine + 2-Oxoglutarate <=> 4-Methyl-2-oxopentanoate + L-Glutamate (R01090, EC 2.6.1.42). Catalysed by branched-chain amino acid aminotransferase: BCAT2, BCAT1.
Butanoyl-CoA <=> Crotonoyl-CoA. Butanoyl-CoA + FAD <=> FADH2 + Crotonoyl-CoA (R01175, EC 1.3.3.6, 1.3.8.1, 1.3.8.7). Catalysed by acyl-CoA oxidase: ACOX3, ACOX1; butyryl-CoA dehydrogenase: ACADS (125914079); acyl-CoA dehydrogenase: ACADM (125912494); short-chain 2-methylacyl-CoA dehydrogenase: ACADSB (125933474).
alpha-D-Glucose <=> beta-D-Glucose (R01602, EC 5.1.3.3). Catalysed by aldose 1-epimerase: GALM (125937518).
beta-D-Glucose <=> beta-D-Glucose 6-phosphate. ATP + beta-D-Glucose <=> ADP + beta-D-Glucose 6-phosphate (R01600, EC 2.7.1.1, 2.7.1.2). Catalysed by hexokinase: HK1, HKDC1, HK3, HK2; glucokinase: GCK.
beta-D-Glucose <=> beta-D-Glucose 6-phosphate. beta-D-Glucose + ADP <=> beta-D-Glucose 6-phosphate + AMP (R09086, EC 2.7.1.147). Catalysed by ADP-dependent glucokinase: ADPGK (125910120).
alpha-D-Glucose <=> alpha-D-Glucose 6-phosphate. ATP + alpha-D-Glucose <=> ADP + alpha-D-Glucose 6-phosphate (R01786, EC 2.7.1.1, 2.7.1.2). Catalysed by hexokinase: HK1, HKDC1, HK3, HK2; glucokinase: GCK.
(S)-3-Hydroxybutanoyl-CoA <=> Acetoacetyl-CoA. (S)-3-Hydroxybutanoyl-CoA + NAD+ <=> Acetoacetyl-CoA + NADH + H+ (R01975, EC 1.1.1.35). Catalysed by 3-hydroxyacyl-CoA dehydrogenase: HADH (125923003); enoyl-CoA hydratase / 3-hydroxyacyl-CoA dehydrogenase / 3,2-trans-enoyl-CoA isomerase: EHHADH (125921106).
2-Hexaprenyl-3-methyl-5-hydroxy-6-methoxy-1,4-benzoquinone <=> Ubiquinone-6. 2-Hexaprenyl-3-methyl-5-hydroxy-6-methoxy-1,4-benzoquinone + S-Adenosyl-L-methionine <=> Ubiquinone-6 + S-Adenosyl-L-homocysteine (R02175, EC 2.1.1.64). Catalysed by polyprenyldihydroxybenzoate methyltransferase / 3-demethylubiquinol 3-O-methyltransferase: COQ3.
Bilirubin <=> Bilirubin beta-diglucuronide. 2 UDP-glucuronate + Bilirubin <=> 2 UDP + Bilirubin beta-diglucuronide (R02389, EC 2.4.1.17). Catalysed by glucuronosyltransferase: 125911043, 125911044, 125922780, 125922781.
Bilirubin beta-diglucuronide <=> D-Urobilinogen. Bilirubin beta-diglucuronide + 2 H2O + 3 Reduced acceptor <=> D-Urobilinogen + 2 D-Glucuronate + 3 Acceptor (R04979, EC 3.2.1.31). Catalysed by beta-glucuronidase: GUSB (125928153).
Bilirubin <=> Biliverdin. Bilirubin + NAD+ <=> Biliverdin + NADH + H+ (R02391, EC 1.3.1.24). Catalysed by biliverdin reductase: BLVRA (125929795); biliverdin reductase / flavin reductase: BLVRB (125915658).
Bilirubin <=> Biliverdin. Bilirubin + NADP+ <=> Biliverdin + NADPH + H+ (R02393, EC 1.3.1.24). Catalysed by biliverdin reductase: BLVRA; biliverdin reductase / flavin reductase: BLVRB.
Prunasin <=> Mandelonitrile. Prunasin + H2O <=> Mandelonitrile + D-Glucose (R02558, EC 3.2.1.21). Catalysed by beta-glucosidase: 125922675.
Long-chain acyl-CoA <=> Long-chain fatty acid. Long-chain acyl-CoA + H2O <=> Long-chain fatty acid + CoA (R09450, EC 3.1.2.2). Catalysed by acyl-coenzyme A thioesterase 1/2/4: ACOT4 (125917563); acyl-coenzyme A thioesterase THEM4: THEM4 (125912075); acyl-coenzyme A thioesterase 7: ACOT7 (125913170); acyl-coenzyme A thioesterase THEM5: THEM5 (125912080).
Long-chain acyl-CoA <=> Long-chain alcohol. Long-chain acyl-CoA + 2 NADPH + 2 H+ <=> Long-chain alcohol + 2 NADP+ + CoA (R10104, EC 1.2.1.84). Catalysed by alcohol-forming fatty acyl-CoA reductase: FAR2 (125918919), FAR1 (125935762).
Prunasin <=> Amygdalin. Prunasin + D-Glucose <=> Amygdalin + H2O (R02985, EC 3.2.1.21). Catalysed by beta-glucosidase: 125922675.
(S)-3-Hydroxybutanoyl-CoA <=> Crotonoyl-CoA. (S)-3-Hydroxybutanoyl-CoA <=> Crotonoyl-CoA + H2O (R03026, EC 4.2.1.17). Catalysed by enoyl-CoA hydratase: ECHS1 (125933076); enoyl-CoA hydratase / 3-hydroxyacyl-CoA dehydrogenase / 3,2-trans-enoyl-CoA isomerase: EHHADH; enoyl-CoA hydratase / long-chain 3-hydroxyacyl-CoA dehydrogenase: HADHA (125937320).
(S)-2-Methylbutanoyl-CoA <=> 2-Methylbut-2-enoyl-CoA. (S)-2-Methylbutanoyl-CoA + Acceptor <=> 2-Methylbut-2-enoyl-CoA + Reduced acceptor (R03172, EC 1.3.8.1, 1.3.8.5, 1.3.8.7). Catalysed by butyryl-CoA dehydrogenase: ACADS; acyl-CoA dehydrogenase: ACADM; short-chain 2-methylacyl-CoA dehydrogenase: ACADSB.
Links (S)-2-Methylbutanoyl-CoA and CoA. (S)-2-Methylbutanoyl-CoA + Enzyme N6-(dihydrolipoyl)lysine <=> CoA + [Dihydrolipoyllysine-residue (2-methylpropanoyl)transferase] S-(2-methylbutanoyl)dihydrolipoyllysine (R03174, EC 2.3.1.168). Catalysed by 2-oxoisovalerate dehydrogenase E2 component (dihydrolipoyl transacylase): DBT (125912349).
Lathosterol <=> 5alpha-Cholest-8-en-3beta-ol (R03353, EC 5.3.3.5). Catalysed by cholestenol Delta-isomerase: EBP.
Calcidiol <=> Vitamin D3. Calcidiol + [Oxidized NADPH---hemoprotein reductase] + H2O <=> Vitamin D3 + [Reduced NADPH---hemoprotein reductase] + Oxygen (R03611, EC 1.14.14.24). Catalysed by vitamin D 25-hydroxylase: 125935633.
5-Phosphoribosylamine <=> 5'-Phosphoribosylglycinamide. ATP + 5-Phosphoribosylamine + Glycine <=> ADP + Orthophosphate + 5'-Phosphoribosylglycinamide (R04144, EC 6.3.4.13). Catalysed by phosphoribosylamine--glycine ligase / phosphoribosylglycinamide formyltransferase / phosphoribosylformylglycinamidine cyclo-ligase: GART (125921703).
5'-Phosphoribosylglycinamide <=> 5'-Phosphoribosyl-N-formylglycinamide. 10-Formyltetrahydrofolate + 5'-Phosphoribosylglycinamide <=> Tetrahydrofolate + 5'-Phosphoribosyl-N-formylglycinamide (R04325, EC 2.1.2.2). Catalysed by phosphoribosylamine--glycine ligase / phosphoribosylglycinamide formyltransferase / phosphoribosylformylglycinamidine cyclo-ligase: GART.
5'-Phosphoribosyl-N-formylglycinamide <=> 2-(Formamido)-N1-(5'-phosphoribosyl)acetamidine. ATP + 5'-Phosphoribosyl-N-formylglycinamide + L-Glutamine + H2O <=> ADP + Orthophosphate + 2-(Formamido)-N1-(5'-phosphoribosyl)acetamidine + L-Glutamate (R04463, EC 6.3.5.3). Catalysed by phosphoribosylformylglycinamidine synthase: PFAS (125927007).
2-(Formamido)-N1-(5'-phosphoribosyl)acetamidine <=> Aminoimidazole ribotide. ATP + 2-(Formamido)-N1-(5'-phosphoribosyl)acetamidine <=> ADP + Orthophosphate + Aminoimidazole ribotide (R04208, EC 6.3.3.1). Catalysed by phosphoribosylamine--glycine ligase / phosphoribosylglycinamide formyltransferase / phosphoribosylformylglycinamidine cyclo-ligase: GART.
1-(5-Phospho-D-ribosyl)-5-amino-4-imidazolecarboxylate <=> Aminoimidazole ribotide. 1-(5-Phospho-D-ribosyl)-5-amino-4-imidazolecarboxylate <=> Aminoimidazole ribotide + CO2 (R04209, EC 4.1.1.21). Catalysed by phosphoribosylaminoimidazole carboxylase / phosphoribosylaminoimidazole-succinocarboxamide synthase: PAICS (125922747).
1-(5-Phospho-D-ribosyl)-5-amino-4-imidazolecarboxylate <=> 1-(5'-Phosphoribosyl)-5-amino-4-(N-succinocarboxamide)-imidazole. ATP + 1-(5-Phospho-D-ribosyl)-5-amino-4-imidazolecarboxylate + L-Aspartate <=> ADP + Orthophosphate + 1-(5'-Phosphoribosyl)-5-amino-4-(N-succinocarboxamide)-imidazole (R04591, EC 6.3.2.6). Catalysed by phosphoribosylaminoimidazole carboxylase / phosphoribosylaminoimidazole-succinocarboxamide synthase: PAICS.
1-(5'-Phosphoribosyl)-5-amino-4-(N-succinocarboxamide)-imidazole <=> 1-(5'-Phosphoribosyl)-5-amino-4-imidazolecarboxamide. 1-(5'-Phosphoribosyl)-5-amino-4-(N-succinocarboxamide)-imidazole <=> Fumarate + 1-(5'-Phosphoribosyl)-5-amino-4-imidazolecarboxamide (R04559, EC 4.3.2.2). Catalysed by adenylosuccinate lyase: ADSL (125920357).
1-(5'-Phosphoribosyl)-5-amino-4-imidazolecarboxamide <=> 1-(5'-Phosphoribosyl)-5-formamido-4-imidazolecarboxamide. 10-Formyltetrahydrofolate + 1-(5'-Phosphoribosyl)-5-amino-4-imidazolecarboxamide <=> Tetrahydrofolate + 1-(5'-Phosphoribosyl)-5-formamido-4-imidazolecarboxamide (R04560, EC 2.1.2.3). Catalysed by phosphoribosylaminoimidazolecarboxamide formyltransferase / IMP cyclohydrolase: ATIC.
(2S,3S)-3-Hydroxy-2-methylbutanoyl-CoA <=> 2-Methylacetoacetyl-CoA. (2S,3S)-3-Hydroxy-2-methylbutanoyl-CoA + NAD+ <=> 2-Methylacetoacetyl-CoA + NADH + H+ (R04203, EC 1.1.1.178, 1.1.1.35). Catalysed by 3-hydroxyacyl-CoA dehydrogenase: HADH; enoyl-CoA hydratase / 3-hydroxyacyl-CoA dehydrogenase / 3,2-trans-enoyl-CoA isomerase: EHHADH; 3-hydroxyacyl-CoA dehydrogenase / 3-hydroxy-2-methylbutyryl-CoA dehydrogenase: HSD17B10 (125931707).
(2S,3S)-3-Hydroxy-2-methylbutanoyl-CoA <=> 2-Methylbut-2-enoyl-CoA. (2S,3S)-3-Hydroxy-2-methylbutanoyl-CoA <=> 2-Methylbut-2-enoyl-CoA + H2O (R04204, EC 4.2.1.17). Catalysed by enoyl-CoA hydratase: ECHS1; enoyl-CoA hydratase / 3-hydroxyacyl-CoA dehydrogenase / 3,2-trans-enoyl-CoA isomerase: EHHADH; enoyl-CoA hydratase / long-chain 3-hydroxyacyl-CoA dehydrogenase: HADHA.
Lathosterol <=> 7-Dehydrocholesterol. Lathosterol + 2 Ferrocytochrome b5 + Oxygen + 2 H+ <=> 7-Dehydrocholesterol + 2 Ferricytochrome b5 + 2 H2O (R07215, EC 1.14.19.20). Catalysed by Delta7-sterol 5-desaturase: SC5D.
1,7-Dimethylxanthine <=> Caffeine. Caffeine + NADPH + Oxygen + H+ <=> 1,7-Dimethylxanthine + NADP+ + Formaldehyde + H2O (R07939, EC 1.14.14.1). Catalysed by cytochrome P450 family 1 subfamily A2: 125910173.
1,7-Dimethylxanthine <=> 5-Acetylamino-6-formylamino-3-methyluracil (R07940, EC 2.3.1.5). Catalysed by arylamine N-acetyltransferase: 125923850.
1,7-Dimethylxanthine <=> 1,7-Dimethyluric acid. 1,7-Dimethylxanthine + Oxygen + H2O <=> 1,7-Dimethyluric acid + Hydrogen peroxide (R07977, EC 1.17.3.2). Catalysed by xanthine dehydrogenase/oxidase: 125917080.
alpha-D-Glucose <=> alpha-D-Glucose 6-phosphate. alpha-D-Glucose + ADP <=> alpha-D-Glucose 6-phosphate + AMP (R09085, EC 2.7.1.147). Catalysed by ADP-dependent glucokinase: ADPGK.
Very-long-chain (3R)-3-hydroxyacyl-CoA <=> Very-long-chain 3-oxoacyl-CoA. Very-long-chain (3R)-3-hydroxyacyl-CoA + NADP+ <=> Very-long-chain 3-oxoacyl-CoA + NADPH + H+ (R10826, EC 1.1.1.330). Catalysed by 17beta-estradiol 17-dehydrogenase / very-long-chain 3-oxoacyl-CoA reductase: HSD17B12 (125912828).
Very-long-chain (3R)-3-hydroxyacyl-CoA <=> Very-long-chain trans-2,3-dehydroacyl-CoA. Very-long-chain (3R)-3-hydroxyacyl-CoA <=> Very-long-chain trans-2,3-dehydroacyl-CoA + H2O (R10827, EC 4.2.1.134). Catalysed by very-long-chain (3R)-3-hydroxyacyl-CoA dehydratase: HACD3 (125910074), HACD1 (125920003), HACD2 (125921026), HACD4 (125925918).
Very-long-chain trans-2,3-dehydroacyl-CoA <=> Very-long-chain acyl-CoA. Very-long-chain acyl-CoA + NADP+ <=> Very-long-chain trans-2,3-dehydroacyl-CoA + NADPH + H+ (R10828, EC 1.3.1.93). Catalysed by very-long-chain enoyl-CoA reductase: 125922997, TECR (125929101).
UDP-glucose <=> D-Glucose 1-phosphate. UDP-glucose + H2O <=> UMP + D-Glucose 1-phosphate (R00287, EC 3.6.1.9). Catalysed by ectonucleotide pyrophosphatase/phosphodiesterase family member 1/3: ENPP3 (125938915), ENPP1 (125938916).
UDP-glucose <=> D-Glucose 1-phosphate. UTP + D-Glucose 1-phosphate <=> Diphosphate + UDP-glucose (R00289, EC 2.7.7.9). Catalysed by UTP--glucose-1-phosphate uridylyltransferase: UGP2 (125936262).
UDP-glucose <=> Amylose. UDP-glucose + Amylose <=> UDP + Amylose (R00292, EC 2.4.1.11). Catalysed by glycogen synthase: GYS1 (125915136), GYS2 (125918889); glycogenin: GYG1 (125921939), GYG2 (125931457).
D-Fructose <=> D-Fructose 6-phosphate. ATP + D-Fructose <=> ADP + D-Fructose 6-phosphate (R00760, EC 2.7.1.1). Catalysed by hexokinase: HK1, HKDC1, HK3, HK2.
Sucrose <=> D-Fructose. Sucrose + H2O <=> D-Fructose + D-Glucose (R00801, EC 3.2.1.10, 3.2.1.20, 3.2.1.48). Catalysed by sucrase-isomaltase: SI (125921182); maltase-glucoamylase: MGAM (125930217), MGAM2 (125930219); lysosomal alpha-glucosidase: GAA (125926285); neutral alpha-glucosidase C: GANC (125909895).
(S)-3-Methyl-2-oxopentanoic acid + Enzyme N6-(lipoyl)lysine <=> [Dihydrolipoyllysine-residue (2-methylpropanoyl)transferase] S-(2-methylbutanoyl)dihydrolipoyllysine + CO2 (R04225, EC 1.2.4.4). Catalysed by 2-oxoisovalerate dehydrogenase E1 component subunit alpha: BCKDHA (125915428); 2-oxoisovalerate dehydrogenase E1 component subunit beta: BCKDHB (125938656).
Episterol + 2 Ferrocytochrome b5 + Oxygen + 2 H+ <=> 5,7,24(28)-Ergostatrienol + 2 Ferricytochrome b5 + 2 H2O (R07505). Catalysed by Delta7-sterol 5-desaturase: SC5D.
Enzyme N6-(dihydrolipoyl)lysine + NAD+ <=> Enzyme N6-(lipoyl)lysine + NADH + H+ (R07618, EC 1.8.1.4). Catalysed by dihydrolipoyl dehydrogenase: DLD.

Other genes on the map
PDHX (125934778): dihydrolipoamide dehydrogenase-binding protein of pyruvate dehydrogenase complex [K13997]
BPNT2 (125924681): Golgi-resident adenosine 3',5'-bisphosphate 3'-phosphatase [K15759; EC 3.1.3.7]

Modules complete in this genome
C10-C20 isoprenoid biosynthesis, non-plant eukaryotes (M00367)
C5 isoprenoid biosynthesis, mevalonate pathway (M00095)
Heme biosynthesis, animals and fungi, glycine => heme (M00868)
